Folate transport and metabolism - Rhizobium sp. Y9
KEGG pathway rhiy04981
Organism: Rhizobium sp. Y9 (Prokaryotes > Bacteria > Alphaproteobacteria > Rhizobium)
Derived from the reference map by orthology, which does not show that the pathway is active here.
Only part of this genome's gene assignments is listed here.
Class: Organismal Systems > Digestive system

Genes
* BLX90_07855: diacylglycerol kinase [K00287; EC 1.5.1.3]
* BLX90_08325: methionine synthase [K00548; EC 2.1.1.13]
* BLX90_07860: thymidylate synthase [K00560; EC 2.1.1.45]
* glyA (BLX90_04090): (GenBank) serine hydroxymethyltransferase [K00600; EC 2.1.2.1]
* BLX90_16585: 5-formyltetrahydrofolate cyclo-ligase [K01934; EC 6.3.3.2]
